filtered-Reactions.tbl (DriesClose/Validation-PaRMMoSaHN): even iso-branched-chain fatty acid biosynthesis
Organism: an organism or community that the file does not name
53 reactions and 9 genes.

- 2-Oxoglutarate + L-Leucine <-> L-Glutamate + 4MOP in the cytosol. L-Leucine:2-oxoglutarate aminotransferase (EC 2.6.1.42), encoded by MAHDIM_07335.
- 2-Oxoglutarate + L-Valine <-> L-Glutamate + 3-Methyl-2-oxobutanoate in the cytosol. L-Valine:2-oxoglutarate aminotransferase (EC 2.6.1.42), encoded by MAHDIM_07335.
- 2-Oxoglutarate + L-Isoleucine <-> L-Glutamate + 3MOP in the cytosol. L-Isoleucine:2-oxoglutarate aminotransferase (EC 2.6.1.42), encoded by MAHDIM_07335.
- NAD + CoA + 3MOP -> CO2 + NADH + 2-Methylbutyryl-CoA in the cytosol. (S)-3-methyl-2-oxopentanoate:NAD+ 2-oxidoreductase (CoA-methylbutanoylating) (EC 1.2.1.25), encoded by MAHDIM_00660 and MAHDIM_00665.
- NAD + CoA + 3-Methyl-2-oxobutanoate -> CO2 + NADH + Isobutyryl-CoA in the cytosol. 3-methyl-2-oxobutanoate:NAD+ oxidoreductase (CoA-mehtylpropanoylating) (EC 1.2.1.25), encoded by MAHDIM_00660 and MAHDIM_00665.
- NAD + CoA + 4MOP -> CO2 + NADH + Isovaleryl-CoA in the cytosol. 4-methyl-2-oxopentanoate:NAD+ oxidoreductase (CoA-mehtylpropanoylating) (EC 1.2.1.25), encoded by MAHDIM_00660 and MAHDIM_00665.
- H+ + NADH + (2E)-Dodecenoyl-[acp] -> NAD + Dodecanoyl-ACP in the cytosol. Dodecanoyl-[acyl-carrier protein]:malonyl-CoA C-acyltransferase(decarboxylating, oxoacyl- and enoyl-reducing) (EC 1.3.1.9), encoded by MAHDIM_03195 or MAHDIM_04390.
- H+ + Dodecanoyl-ACP + Malonyl-acyl-carrierprotein- -> CO2 + 3-oxotetradecanoyl-acp + ACP in the cytosol. dodecanoyl-[acyl-carrier-protein]:malonyl-[acyl-carrier-protein] C-acyltransferase (decarboxylating) (EC 2.3.1.180), encoded by MAHDIM_04390 or MAHDIM_04605 or MAHDIM_04625.
- (R)-3-Hydroxybutanoyl-[acyl-carrier protein] -> H2O + But-2-enoyl-[acyl-carrier protein] in the cytosol. (3R)-3-Hydroxybutanoyl-[acyl-carrier-protein] hydro-lyase (EC 4.2.1.59, 4.2.1.58, 4.2.1.60, 4.2.1.61), encoded by MAHDIM_03190 or MAHDIM_04635.
- H+ + NADH + But-2-enoyl-[acyl-carrier protein] -> NAD + Butyryl-ACP in the cytosol. Butyryl-[acyl-carrier protein]:malonyl-CoA C-acyltransferase(decarboxylating, oxoacyl- and enoyl-reducing) (EC 1.3.1.9), encoded by MAHDIM_03195 or MAHDIM_04390.
- H+ + Butyryl-ACP + Malonyl-acyl-carrierprotein- -> CO2 + 3-Oxohexanoyl-[acp] + ACP in the cytosol. butyryl-[acyl-carrier protein]:malonyl-[acyl-carrier-protein] C-acyltransferase (decarboxylating) (EC 2.3.1.180), encoded by MAHDIM_04390 or MAHDIM_04605 or MAHDIM_04625.
- H+ + NADPH + But-2-enoyl-[acyl-carrier protein] -> NADP + Butyryl-ACP in the cytosol. Butyryl-[acyl-carrier protein]:malonyl-CoA C-acyltransferase(decarboxylating, oxoacyl- and enoyl-reducing and thioester-hydrolysing) (EC 1.3.1.39, 1.3.1.10), encoded by MAHDIM_03195.
- (R)-3-Hydroxyacyl-[acyl-carrier protein] <-> H2O + But-2-enoyl-[acyl-carrier protein] in the cytosol. 3-hydroxyacyl-[acyl-carrier-protein] dehydratase (n-C4:0) (EC 4.2.1.59, 4.2.1.58, 4.2.1.60, 4.2.1.61), encoded by MAHDIM_03190 or MAHDIM_04635.
- D-3-Hydroxyhexanoyl-[acp] <-> H2O + (2E)-Hexenoyl-[acp] in the cytosol. (3R)-3-Hydroxybutanoyl-[acyl-carrier-protein] hydro-lyase (EC 4.2.1.59, 4.2.1.58, 4.2.1.60, 4.2.1.61), encoded by MAHDIM_03190 or MAHDIM_04390 or MAHDIM_04635.
- H+ + NADH + (2E)-Hexenoyl-[acp] -> NAD + Hexanoyl-ACP in the cytosol. Hexanoyl-[acyl-carrier protein]:malonyl-CoA C-acyltransferase(decarboxylating, oxoacyl- and enoyl-reducing) (EC 1.3.1.9), encoded by MAHDIM_03195 or MAHDIM_04390.
- H+ + Hexanoyl-ACP + Malonyl-acyl-carrierprotein- -> CO2 + 3-oxooctanoyl-acp + ACP in the cytosol. hexanoyl-[acyl-carrier protein]:malonyl-[acyl-carrier-protein] C-acyltransferase (decarboxylating) (EC 2.3.1.180), encoded by MAHDIM_04390 or MAHDIM_04605 or MAHDIM_04625.
- H+ + NADPH + (2E)-Hexenoyl-[acp] -> NADP + Hexanoyl-ACP in the cytosol. Hexanoyl-[acyl-carrier protein]:oxoacyl- and enoyl-reducing and thioester-hydrolysing) (EC 1.3.1.10, 1.3.1.104, 1.3.1.39), encoded by MAHDIM_03195 or MAHDIM_04390.
- R-3-hydroxypalmitoyl-acyl-carrierprotein- <-> H2O + (2E)-Hexadecenoyl-[acp] in the cytosol. (3R)-3-Hydroxypalmitoyl-[acyl-carrier-protein] hydro-lyase (EC 4.2.1.59, 4.2.1.58, 4.2.1.60, 4.2.1.61), encoded by MAHDIM_03190 or MAHDIM_04390 or MAHDIM_04635.
- H+ + NADH + (2E)-Hexadecenoyl-[acp] -> NAD + hexadecanoyl-acp in the cytosol. Hexadecanoyl-[acyl-carrier protein]:malonyl-CoA C-acyltransferase(decarboxylating, oxoacyl- and enoyl-reducing) (EC 1.3.1.9), encoded by MAHDIM_03195 or MAHDIM_04390.
- H+ + NADPH + (2E)-Hexadecenoyl-[acp] -> NADP + hexadecanoyl-acp in the cytosol. Hexadecanoyl-[acyl-carrier protein:malonyl-CoA C-acyltransferase(decarboxylating, oxoacyl- and enoyl-reducing and thioester-hydrolysing) (EC 1.3.1.39, 1.3.1.10), encoded by MAHDIM_03195 or MAHDIM_04390.
- H+ + NADH + (2E)-Hexadecenoyl-[acp] -> NAD + Palmitoyl-ACP in the cytosol. trans hexadecenoyl-[acp] reductase (EC 1.3.1.9), encoded by MAHDIM_03195.
- H+ + NADPH + (2E)-Hexadecenoyl-[acp] <-> NADP + Palmitoyl-ACP in the cytosol. trans hexadecenoyl-[acp] reductase (NADPH, B-specific) (EC 1.3.1.10, 1.3.1.104, 1.3.1.39), encoded by MAHDIM_03195.
- (R)-3-Hydroxydecanoyl-[acyl-carrier protein] <-> H2O + (2E)-Decenoyl-[acp] in the cytosol. (3R)-3-Hydroxybutanoyl-[acyl-carrier-protein] hydro-lyase (EC 4.2.1.59, 4.2.1.58, 4.2.1.60, 4.2.1.61), encoded by MAHDIM_03190 or MAHDIM_04390 or MAHDIM_04635.
- H+ + NADH + (2E)-Decenoyl-[acp] -> NAD + Decanoyl-ACP in the cytosol. Decanoyl-[acyl-carrier protein]:malonyl-CoA C-acyltransferase(decarboxylating, oxoacyl- and enoyl-reducing) (EC 1.3.1.9), encoded by MAHDIM_03195 or MAHDIM_04390.
- H+ + Decanoyl-ACP + Malonyl-acyl-carrierprotein- -> CO2 + 3-oxododecanoyl-acp + ACP in the cytosol. Decanoyl-[acyl-carrier protein]:malonyl-[acyl-carrier-protein] C-acyltransferase (decarboxylating) (EC 2.3.1.180), encoded by MAHDIM_04390 or MAHDIM_04605 or MAHDIM_04625.
- H+ + NADPH + (2E)-Decenoyl-[acp] -> NADP + Decanoyl-ACP in the cytosol. Decanoyl-[acyl-carrier protein]:malonyl-CoA C-acyltransferase(decarboxylating, oxoacyl- and enoyl-reducing and thioester-hydrolysing) (EC 1.3.1.39, 1.3.1.10), encoded by MAHDIM_03195 or MAHDIM_04390.
- (R)-3-Hydroxyoctanoyl-[acyl-carrier protein] -> H2O + (2E)-Octenoyl-[acp] in the cytosol. (3R)-3-Hydroxybutanoyl-[acyl-carrier-protein] hydro-lyase (EC 4.2.1.59, 4.2.1.58, 4.2.1.60, 4.2.1.61), encoded by MAHDIM_03190 or MAHDIM_04390 or MAHDIM_04635.
- H+ + NADH + (2E)-Octenoyl-[acp] -> NAD + Octanoyl-ACP in the cytosol. Octanoyl-[acyl-carrier protein]:malonyl-CoA C-acyltransferase(decarboxylating, oxoacyl- and enoyl-reducing) (EC 1.3.1.9), encoded by MAHDIM_03195 or MAHDIM_04390.
- H+ + Octanoyl-ACP + Malonyl-acyl-carrierprotein- -> CO2 + 3-oxodecanoyl-acp + ACP in the cytosol. Octanoyl-[acyl-carrier protein]:malonyl-[acyl-carrier-protein] C-acyltransferase (decarboxylating) (EC 2.3.1.180), encoded by MAHDIM_04390 or MAHDIM_04605 or MAHDIM_04625.
- H+ + NADPH + (2E)-Octenoyl-[acp] -> NADP + Octanoyl-ACP in the cytosol. Octanoyl-[acyl-carrier protein]:malonyl-CoA C-acyltransferase(decarboxylating, oxoacyl- and enoyl-reducing and thioester-hydrolysing) (EC 1.3.1.10, 1.3.1.104, 1.3.1.39), encoded by MAHDIM_03195 or MAHDIM_04390.
- HMA <-> H2O + (2E)-Tetradecenoyl-[acp] in the cytosol. (3R)-3-Hydroxypalmitoyl-[acyl-carrier-protein] hydro-lyase (EC 4.2.1.59, 4.2.1.58, 4.2.1.60, 4.2.1.61), encoded by MAHDIM_03190 or MAHDIM_04390 or MAHDIM_04635.
- H+ + NADH + (2E)-Tetradecenoyl-[acp] -> NAD + Myristoyl-ACP in the cytosol. Tetradecanoyl-[acyl-carrier protein]:malonyl-CoA C-acyltransferase(decarboxylating, oxoacyl- and enoyl-reducing) (EC 1.3.1.9), encoded by MAHDIM_03195 or MAHDIM_04390.
- H+ + Myristoyl-ACP + Malonyl-acyl-carrierprotein- -> CO2 + 3-oxohexadecanoyl-acp + ACP in the cytosol. Tetradecanoyl-[acyl-carrier protein]:malonyl-[acyl-carrier-protein] C-acyltransferase (decarboxylating) (EC 2.3.1.180), encoded by MAHDIM_04390 or MAHDIM_04605 or MAHDIM_04625.
- H+ + NADPH + (2E)-Tetradecenoyl-[acp] -> NADP + Myristoyl-ACP in the cytosol. Tetradecanoyl-[acyl-carrier protein]:malonyl-CoA C-acyltransferase(decarboxylating, oxoacyl- and enoyl-reducing and thioester-hydrolysing) (EC 1.3.1.39, 1.3.1.10), encoded by MAHDIM_03195 or MAHDIM_04390.
- H+ + Malonyl-acyl-carrierprotein- + Acetyl-ACP -> CO2 + Acetoacetyl-ACP + ACP in the cytosol. Acyl-[acyl-carrier-protein]:malonyl-[acyl-carrier-protein] C-acyltransferase (decarboxylating) (EC 2.3.1.180), encoded by MAHDIM_04390 or MAHDIM_04605 or MAHDIM_04625.
- H+ + NADPH + (2E)-Dodecenoyl-[acp] -> NADP + Dodecanoyl-ACP in the cytosol. Dodecanoyl-[acyl-carrier protein]: malonyl-CoA C-acyltransferase(decarboxylating, oxoacyl- and enoyl-reducing and thioester-hydrolysing) (EC 1.3.1.10, 1.3.1.104, 1.3.1.39), encoded by MAHDIM_03195 or MAHDIM_04390.
- H+ + NADH + trans-2,3-Dehydroacyl-[acyl-carrier protein] -> NAD + Acyl-[acyl-carrier protein] in the cytosol. acyl-[acyl-carrier-protein]:NAD+ oxidoreductase (EC 1.3.1.9), encoded by MAHDIM_03195.
- H+ + NADPH + trans-2,3-Dehydroacyl-[acyl-carrier protein] -> NADP + Acyl-[acyl-carrier protein] in the cytosol. Acyl-[acyl-carrier protein]:NADP+ oxidoreductase (A-specific) (EC 1.3.1.10, 1.3.1.104, 1.3.1.39), encoded by MAHDIM_03195.
- R-3-hydroxypalmitoyl-acyl-carrierprotein- <-> H2O + 2-Hexadecenoyl-[acyl-carrier protein] in the cytosol. (3R)-3-Hydroxypalmitoyl-[acyl-carrier protein] hydro-lyase (EC 4.2.1.59, 4.2.1.58, 4.2.1.60, 4.2.1.61), encoded by MAHDIM_03190 or MAHDIM_04635.
- H+ + NADH + (2E)-Octadecenoyl-[acp] -> NAD + Stearoyl-[acyl-carrier protein] in the cytosol. rxn07579 (EC 1.3.1.9), encoded by MAHDIM_03195.
- (R)-3-hydroxy-cis-dodec-5-enoyl-[acyl-carrier protein] -> H2O + trans-3-cis-5-dodecenoyl-[acyl-carrier protein] in the cytosol. 3-hydroxyacyl-[acyl-carrier-protein] dehydratase (n-C12:1) (EC 4.2.1.59, 4.2.1.58, 4.2.1.60, 4.2.1.61), encoded by MAHDIM_03190 or MAHDIM_04635.
- H+ + NADH + trans-3-cis-5-dodecenoyl-[acyl-carrier protein] <-> NAD + cis-dodec-5-enoyl-[acyl-carrier protein] in the cytosol. enoyl-[acyl-carrier-protein] reductase (NADH) (n-C12:1) (EC 1.3.1.9), encoded by MAHDIM_03195.
- H+ + NADPH + trans-3-cis-5-dodecenoyl-[acyl-carrier protein] <-> NADP + cis-dodec-5-enoyl-[acyl-carrier protein] in the cytosol. enoyl-[acyl-carrier-protein] reductase (NADPH) (n-C12:1) (EC 1.3.1.39, 1.3.1.10), encoded by MAHDIM_03195.
- (R)-3-hydroxy-cis-myristol-7-eoyl-[acyl-carrier protein] -> H2O + trans-3-cis-7-myristoleoyl-[acyl-carrier protein] in the cytosol. 3-hydroxyacyl-[acyl-carrier-protein] dehydratase (n-C14:1) (EC 4.2.1.59, 4.2.1.58, 4.2.1.60, 4.2.1.61), encoded by MAHDIM_03190 or MAHDIM_04635.
- H+ + NADH + trans-3-cis-7-myristoleoyl-[acyl-carrier protein] <-> NAD + Tetradecenoyl-ACP in the cytosol. enoyl-[acyl-carrier-protein] reductase (NADH) (n-C14:1) (EC 1.3.1.9), encoded by MAHDIM_03195.
- H+ + NADPH + trans-3-cis-7-myristoleoyl-[acyl-carrier protein] <-> NADP + Tetradecenoyl-ACP in the cytosol. enoyl-[acyl-carrier-protein] reductase (NADPH) (n-C14:1) (EC 1.3.1.39, 1.3.1.10), encoded by MAHDIM_03195.
- (R)-3-hydroxy-cis-palm-9-eoyl-[acyl-carrier protein] -> H2O + trans-3-cis-9-palmitoleoyl-[acyl-carrier protein] in the cytosol. 3-hydroxyacyl-[acyl-carrier-protein] dehydratase (n-C16:1) (EC 4.2.1.59, 4.2.1.58, 4.2.1.60, 4.2.1.61), encoded by MAHDIM_03190 or MAHDIM_04635.
- H+ + NADH + trans-3-cis-9-palmitoleoyl-[acyl-carrier protein] <-> NAD + Hexadecenoyl-ACP in the cytosol. enoyl-[acyl-carrier-protein] reductase (NADH) (n-C16:1) (EC 1.3.1.9), encoded by MAHDIM_03195.
- H+ + NADPH + trans-3-cis-9-palmitoleoyl-[acyl-carrier protein] <-> NADP + Hexadecenoyl-ACP in the cytosol. enoyl-[acyl-carrier-protein] reductase (NADPH) (n-C16:1) (EC 1.3.1.39, 1.3.1.10), encoded by MAHDIM_03195.
- R-3-Hydroxyoctadecanoyl-acyl-carrierprotein- -> H2O + trans-octadec-2-enoyl-[acyl-carrier protein] in the cytosol. 3-hydroxyacyl-[acyl-carrier-protein] dehydratase (n-C18:0) (EC 4.2.1.59, 4.2.1.58, 4.2.1.60, 4.2.1.61), encoded by MAHDIM_03190 or MAHDIM_04635.
- (R)-3-hydroxy-cis-vacc-11-enoyl-[acyl-carrier protein] -> H2O + trans-3-cis-11-vacceoyl-[acyl-carrier protein] in the cytosol. 3-hydroxyacyl-[acyl-carrier-protein] dehydratase (n-C18:1) (EC 4.2.1.59, 4.2.1.58, 4.2.1.60, 4.2.1.61), encoded by MAHDIM_03190 or MAHDIM_04635.
- H+ + NADH + trans-3-cis-11-vacceoyl-[acyl-carrier protein] <-> NAD + Octadecenoyl-ACP in the cytosol. enoyl-[acyl-carrier-protein] reductase (NADH) (n-C18:1) (EC 1.3.1.9), encoded by MAHDIM_03195.
- H+ + NADPH + trans-3-cis-11-vacceoyl-[acyl-carrier protein] <-> NADP + Octadecenoyl-ACP in the cytosol. enoyl-[acyl-carrier-protein] reductase (NADPH) (n-C18:1) (EC 1.3.1.39, 1.3.1.10), encoded by MAHDIM_03195.